modelPP_EST (edkerk/pcSecYeastSpecies): Reactions with no subsystem (part 82 of 129)
Organism: Komagataella phaffii GS115
18090 reactions and 849 genes.

reaction | equation | compartment | EC | gene rule | PMID
PAS_chr4_0314_folding_c: PAS_chr4_0314 folding into c | PAS_chr4_0314_peptide → PAS_chr4_0314_folding | cytoplasm | - | - | -
PAS_chr4_0314_misfold_c: PAS_chr4_0314 Misfolding | PAS_chr4_0314_folding → PAS_chr4_0314_misfolding | cytoplasm | - | - | -
PAS_chr4_0314_degradation_misfolding_c: PAS_chr4_0314 Misfolding | PAS_chr4_0314_misfolding → PAS_chr4_0314_subunit | cytoplasm | - | - | -
r_PAS_chr4_0314_subunit_degradation | 782 H2O + 782 ATP + PAS_chr4_0314_subunit → 782 H+ + 782 Phosphate + 21 L-Glutamine + 37 L-Glutamate + 782 ADP + 19 L-Methionine + 37 L-Serine + 40 L-Alanine + 31 L-Aspartate + 37 Glycine + 35 L-Asparagine + 25 L-Arginine + 3 L-Tryptophan + 27 L-Phenylalanine + 38 L-Lysine + 18 L-Tyrosine + 33 L-Threonine + 10 L-Cysteine + 60 L-Leucine + 19 L-Histidine + 42 L-Valine + 28 L-Proline + 43 L-Isoleucine | cytoplasm | - | - | -
PAS_chr4_0330_folding_c: PAS_chr4_0330 folding into c | PAS_chr4_0330_peptide → PAS_chr4_0330_folding | cytoplasm | - | - | -
PAS_chr4_0330_misfold_c: PAS_chr4_0330 Misfolding | PAS_chr4_0330_folding → PAS_chr4_0330_misfolding | cytoplasm | - | - | -
PAS_chr4_0330_degradation_misfolding_c: PAS_chr4_0330 Misfolding | PAS_chr4_0330_misfolding → PAS_chr4_0330_subunit | cytoplasm | - | - | -
r_PAS_chr4_0330_subunit_degradation | 574 H2O + 574 ATP + PAS_chr4_0330_subunit → 574 H+ + 574 Phosphate + 10 L-Glutamine + 31 L-Glutamate + 574 ADP + 3 L-Methionine + 30 L-Serine + 46 L-Alanine + 22 L-Aspartate + 41 Glycine + 18 L-Asparagine + 13 L-Arginine + 3 L-Tryptophan + 24 L-Phenylalanine + 25 L-Lysine + 21 L-Tyrosine + 22 L-Threonine + 42 L-Leucine + 18 L-Histidine + 27 L-Valine + 23 L-Proline + 24 L-Isoleucine | cytoplasm | - | - | -
PAS_chr4_0335_folding_c: PAS_chr4_0335 folding into c | PAS_chr4_0335_peptide → PAS_chr4_0335_folding | cytoplasm | - | - | -
PAS_chr4_0335_misfold_c: PAS_chr4_0335 Misfolding | PAS_chr4_0335_folding → PAS_chr4_0335_misfolding | cytoplasm | - | - | -
PAS_chr4_0335_degradation_misfolding_c: PAS_chr4_0335 Misfolding | PAS_chr4_0335_misfolding → PAS_chr4_0335_subunit | cytoplasm | - | - | -
r_PAS_chr4_0335_subunit_degradation | 565 H2O + 565 ATP + PAS_chr4_0335_subunit → 565 H+ + 565 Phosphate + 19 L-Glutamine + 34 L-Glutamate + 565 ADP + 11 L-Methionine + 34 L-Serine + 24 L-Alanine + 20 L-Aspartate + 26 Glycine + 28 L-Asparagine + 14 L-Arginine + 2 L-Tryptophan + 28 L-Phenylalanine + 28 L-Lysine + 15 L-Tyrosine + 17 L-Threonine + 5 L-Cysteine + 43 L-Leucine + 13 L-Histidine + 39 L-Valine + 16 L-Proline + 20 L-Isoleucine | cytoplasm | - | - | -
PAS_chr4_0336_folding_c: PAS_chr4_0336 folding into c | PAS_chr4_0336_peptide → PAS_chr4_0336_folding | cytoplasm | - | - | -
PAS_chr4_0336_misfold_c: PAS_chr4_0336 Misfolding | PAS_chr4_0336_folding → PAS_chr4_0336_misfolding | cytoplasm | - | - | -
PAS_chr4_0336_degradation_misfolding_c: PAS_chr4_0336 Misfolding | PAS_chr4_0336_misfolding → PAS_chr4_0336_subunit | cytoplasm | - | - | -
r_PAS_chr4_0336_subunit_degradation | 461 H2O + 461 ATP + PAS_chr4_0336_subunit → 461 H+ + 461 Phosphate + 16 L-Glutamine + 25 L-Glutamate + 461 ADP + 3 L-Methionine + 25 L-Serine + 30 L-Alanine + 21 L-Aspartate + 18 Glycine + 19 L-Asparagine + 11 L-Arginine + 3 L-Tryptophan + 22 L-Phenylalanine + 27 L-Lysine + 10 L-Tyrosine + 24 L-Threonine + 33 L-Leucine + 7 L-Histidine + 26 L-Valine + 18 L-Proline + 18 L-Isoleucine | cytoplasm | - | - | -
PAS_chr4_0338_folding_c: PAS_chr4_0338 folding into c | PAS_chr4_0338_peptide → PAS_chr4_0338_folding | cytoplasm | - | - | -
PAS_chr4_0338_misfold_c: PAS_chr4_0338 Misfolding | PAS_chr4_0338_folding → PAS_chr4_0338_misfolding | cytoplasm | - | - | -
PAS_chr4_0338_degradation_misfolding_c: PAS_chr4_0338 Misfolding | PAS_chr4_0338_misfolding → PAS_chr4_0338_subunit | cytoplasm | - | - | -
r_PAS_chr4_0338_subunit_degradation | 334 H2O + 334 ATP + PAS_chr4_0338_subunit → 334 H+ + 334 Phosphate + 12 L-Glutamine + 19 L-Glutamate + 334 ADP + 8 L-Methionine + 13 L-Serine + 28 L-Alanine + 10 L-Aspartate + 30 Glycine + 11 L-Asparagine + 6 L-Arginine + 11 L-Phenylalanine + 16 L-Lysine + 5 L-Tyrosine + 15 L-Threonine + 2 L-Cysteine + 25 L-Leucine + 2 L-Histidine + 21 L-Valine + 10 L-Proline + 14 L-Isoleucine | cytoplasm | - | - | -
PAS_chr4_0339_folding_c: PAS_chr4_0339 folding into c | PAS_chr4_0339_peptide → PAS_chr4_0339_folding | cytoplasm | - | - | -
PAS_chr4_0339_misfold_c: PAS_chr4_0339 Misfolding | PAS_chr4_0339_folding → PAS_chr4_0339_misfolding | cytoplasm | - | - | -
PAS_chr4_0339_degradation_misfolding_c: PAS_chr4_0339 Misfolding | PAS_chr4_0339_misfolding → PAS_chr4_0339_subunit | cytoplasm | - | - | -
r_PAS_chr4_0339_subunit_degradation | 418 H2O + 418 ATP + PAS_chr4_0339_subunit → 418 H+ + 418 Phosphate + 13 L-Glutamine + 24 L-Glutamate + 418 ADP + 9 L-Methionine + 21 L-Serine + 16 L-Alanine + 21 L-Aspartate + 20 Glycine + 12 L-Asparagine + 12 L-Arginine + 10 L-Tryptophan + 18 L-Phenylalanine + 26 L-Lysine + 16 L-Tyrosine + 9 L-Threonine + 7 L-Cysteine + 26 L-Leucine + 7 L-Histidine + 27 L-Valine + 12 L-Proline + 17 L-Isoleucine | cytoplasm | - | - | -
PAS_chr4_0341_folding_c: PAS_chr4_0341 folding into c | PAS_chr4_0341_peptide → PAS_chr4_0341_folding | cytoplasm | - | - | -
PAS_chr4_0341_misfold_c: PAS_chr4_0341 Misfolding | PAS_chr4_0341_folding → PAS_chr4_0341_misfolding | cytoplasm | - | - | -
PAS_chr4_0341_degradation_misfolding_c: PAS_chr4_0341 Misfolding | PAS_chr4_0341_misfolding → PAS_chr4_0341_subunit | cytoplasm | - | - | -
r_PAS_chr4_0341_subunit_degradation | 400 H2O + 400 ATP + PAS_chr4_0341_subunit → 400 H+ + 400 Phosphate + 12 L-Glutamine + 13 L-Glutamate + 400 ADP + 3 L-Methionine + 13 L-Serine + 28 L-Alanine + 17 L-Aspartate + 31 Glycine + 17 L-Asparagine + 4 L-Arginine + 2 L-Tryptophan + 13 L-Phenylalanine + 20 L-Lysine + 9 L-Tyrosine + 20 L-Threonine + L-Cysteine + 23 L-Leucine + 10 L-Histidine + 28 L-Valine + 16 L-Proline + 29 L-Isoleucine | cytoplasm | - | - | -
PAS_chr4_0342_co_translation_TC_sec_SRPC_complex: PAS_chr4_0342 signal peptide recognition | PAS_chr4_0342_peptide → PAS_chr4_0342_translocate_1 | cytoplasm | - | - | -
PAS_chr4_0342_co_translation_TC_sec_SRC_complex: PAS_chr4_0342 signal peptide recognition | PAS_chr4_0342_translocate_1 → PAS_chr4_0342_translocate_2 | cytoplasm | - | - | -
PAS_chr4_0342_co_translation_TC_sec_SEC61C_complex: Biding of PAS_chr4_0342-SRPC-SRC to the translocator SEC61C SRCPC and SRC dissociation | 2 H2O + 2 GTP + PAS_chr4_0342_translocate_2 → H+ + 2 Phosphate + 2 GDP + PAS_chr4_0342_translocate_3 | cytoplasm | - | - | -
PAS_chr4_0342_co_translation_TC_sec_SSH1C_complex: Biding of PAS_chr4_0342-SRPC-SRC to the translocator SEC61C alternative SRCPC and SRC dissociation | 2 H2O + 2 GTP + PAS_chr4_0342_translocate_2 → H+ + 2 Phosphate + 2 GDP + PAS_chr4_0342_translocate_3 | cytoplasm | - | - | -
PAS_chr4_0342_ERNG_NG_sec_OSTC_complex: PAS_chr4_0342_ERNG_NG_OSTC_complex ER N-glycosylation | 8 (Glc)3(GlcNAc)2(Man)9(PP-Dol)1 + PAS_chr4_0342 → 8 Dolichyl phosphate + PAS_chr4_0342_G3M9 | endoplasmic reticulum | - | - | -
PAS_chr4_0342_ERNG_FLI_NG_sec_Cwh41p_complex: PAS_chr4_0342_ERNG_FLI_NG_Cwh41p_complex ER Glycan trimming I | 8 H2O + PAS_chr4_0342_G3M9 → 8 D-Glucose + PAS_chr4_0342_G2M9 | endoplasmic reticulum | - | - | -
PAS_chr4_0342_ERNG_FLII_NG_sec_Rot2p_complex: PAS_chr4_0342_ERNG_FLII_NG_Rot2p_complex ER Glycan trimming II | 8 H2O + PAS_chr4_0342_G2M9 → 8 D-Glucose + PAS_chr4_0342_G1M9 | endoplasmic reticulum | - | - | -
PAS_chr4_0342_ERNG_FLIII_NG_sec_Rot2p_complex: PAS_chr4_0342_ERNG_FLIII_NG_Rot2p_complex ER Glycan trimming III | 8 H2O + PAS_chr4_0342_G1M9 → 8 D-Glucose + PAS_chr4_0342_M9 | endoplasmic reticulum | - | - | -
PAS_chr4_0342_ERNG_FLIV_NG_sec_Mns1p_complex: PAS_chr4_0342_ERNG_FLIV_NG_Mns1p_complex ER demanosylation I | 8 H2O + PAS_chr4_0342_M9 → 8 D-Mannose + PAS_chr4_0342_M8 | endoplasmic reticulum | - | - | -
PAS_chr4_0342_COPII_TransM_ERGL1B_sec_Sec12p_Sar1p_Sec23p_Sec24p_Bet1p_Bos1p_complex: PAS_chr4_0342_M8_COPII_TransM_ERGL1B_sec_Sec12p_Sar1p_Sec23p_Sec24p_Bet1p_Bos1p_complex Pre budding complex forming for soluble proteins | H2O + GTP + PAS_chr4_0342_M8 → Phosphate + H+ + GDP + PAS_chr4_0342_M8_COP_coated | endoplasmic reticulum | - | - | -
PAS_chr4_0342_COPII_TransM_ERGL1B_sec_Sec12p_Sar1p_Shl23p_Lst1p_Bet1p_Bos1p_complex: PAS_chr4_0342_M8_COPII_TransM_ERGL1B_sec_Sec12p_Sar1p_Shl23p_Lst1p_Bet1p_Bos1p_complex Pre budding complex forming for soluble proteins | H2O + GTP + PAS_chr4_0342_M8 → Phosphate + H+ + GDP + PAS_chr4_0342_M8_COP_coated | endoplasmic reticulum | - | - | -
PAS_chr4_0342_misfold_ERAD_sec_Kar2p_complex: PAS chr4 0342 M9 ERAD misfold sec Kar2p complex | 25 ATP + 25 H2O + PAS_chr4_0342_M9 → 25 ADP + 25 Phosphate + 25 H+ + PAS_chr4_0342_M9_misf | endoplasmic reticulum | - | - | -
PAS_chr4_0342_ERAD2B: PAS chr4 0342 M9 ERAD2B | PAS_chr4_0342_M9_misf → PAS_chr4_0342_M9_misf_G1 | endoplasmic reticulum | - | - | -
PAS_chr4_0342_ERAD3A_sec_Mns1p_complex: PAS_chr4_0342_M9_ER demanosylation_s_ERAD3A_sec_Mns1p_complex | 8 H2O + PAS_chr4_0342_M9_misf_G1 → 8 D-Mannose + PAS_chr4_0342_M9_misf_G2 | endoplasmic reticulum | - | - | -
PAS_chr4_0342_ERAD4A_sec_Mnl1p_Pdi1p_complex: PAS_chr4_0342_M9_ERNG_FL_NG_Htm1p_Pdi1P complex ER demanosylation | 8 H2O + PAS_chr4_0342_M9_misf_G2 → 8 D-Mannose + PAS_chr4_0342_M9_misf_G3 | endoplasmic reticulum | - | - | -
PAS_chr4_0342_ERAD5B: PAS chr4 0342 M9 GPImisfoldII | PAS_chr4_0342_M9_misf_G3 → PAS_chr4_0342_M9_misf_G4 | endoplasmic reticulum | - | - | -
PAS_chr4_0342_ERADL_sec_Ubc6p_Ubc7p_Yos9p_Hrd1p_Hrd3p_Der1p_Usa1p_complex: PAS_chr4_0342_M9_Survaliancecplx formation of misfoled protein_Yos9p_Hrd3p_Hrd1p_Usa1p_Der1p | PAS_chr4_0342_M9_misf_G4 → PAS_chr4_0342_M9_misf_G5 | endoplasmic reticulum | - | - | -
PAS_chr4_0342_cycle_accumulation: PAS chr4 0342 M9 cycle accumulation | PAS_chr4_0342_M9_misf → PAS_chr4_0342_M9_misf2 | endoplasmic reticulum | - | - | -
PAS_chr4_0342_cycle_accumulation_sec_acc_Kar2p_complex: PAS chr4 0342 M9 cycle accumulation sec acc kar2p complex | 250 ATP + 250 H2O + PAS_chr4_0342_M9_misf2 → 250 ADP + 250 Phosphate + 250 H+ + PAS_chr4_0342_M9_misfolding_acc | endoplasmic reticulum | - | - | -
PAS_chr4_0343_folding_c: PAS_chr4_0343 folding into c | PAS_chr4_0343_peptide → PAS_chr4_0343_folding | cytoplasm | - | - | -
PAS_chr4_0343_misfold_c: PAS_chr4_0343 Misfolding | PAS_chr4_0343_folding → PAS_chr4_0343_misfolding | cytoplasm | - | - | -
PAS_chr4_0343_degradation_misfolding_c: PAS_chr4_0343 Misfolding | PAS_chr4_0343_misfolding → PAS_chr4_0343_subunit | cytoplasm | - | - | -
r_PAS_chr4_0343_subunit_degradation | 341 H2O + 341 ATP + PAS_chr4_0343_subunit → 341 H+ + 341 Phosphate + 19 L-Glutamine + 17 L-Glutamate + 341 ADP + 3 L-Methionine + 22 L-Serine + 14 L-Alanine + 18 L-Aspartate + 24 Glycine + 9 L-Asparagine + 9 L-Arginine + 7 L-Tryptophan + 10 L-Phenylalanine + 16 L-Lysine + 5 L-Tyrosine + 12 L-Threonine + 5 L-Cysteine + 26 L-Leucine + 7 L-Histidine + 23 L-Valine + 4 L-Proline + 14 L-Isoleucine | cytoplasm | - | - | -
PAS_chr4_0344_folding_c: PAS_chr4_0344 folding into c | PAS_chr4_0344_peptide → PAS_chr4_0344_folding | cytoplasm | - | - | -
PAS_chr4_0344_misfold_c: PAS_chr4_0344 Misfolding | PAS_chr4_0344_folding → PAS_chr4_0344_misfolding | cytoplasm | - | - | -
PAS_chr4_0344_degradation_misfolding_c: PAS_chr4_0344 Misfolding | PAS_chr4_0344_misfolding → PAS_chr4_0344_subunit | cytoplasm | - | - | -
r_PAS_chr4_0344_subunit_degradation | 395 H2O + 395 ATP + PAS_chr4_0344_subunit → 395 H+ + 395 Phosphate + 6 L-Glutamine + 29 L-Glutamate + 395 ADP + 7 L-Methionine + 21 L-Serine + 21 L-Alanine + 19 L-Aspartate + 19 Glycine + 18 L-Asparagine + 13 L-Arginine + 4 L-Tryptophan + 8 L-Phenylalanine + 21 L-Lysine + 15 L-Tyrosine + 18 L-Threonine + 7 L-Cysteine + 26 L-Leucine + 6 L-Histidine + 20 L-Valine + 14 L-Proline + 13 L-Isoleucine | cytoplasm | - | - | -
PAS_chr4_0347_Post_translation_PSTA_sec_RAC_complex | PAS_chr4_0347_peptide → PAS_chr4_0347_translocate_1 | cytoplasm | - | - | -
PAS_chr4_0347_Post_translation_PSTA_sec_Ssa1_Ydj1_Snl1_complex | H2O + ATP + PAS_chr4_0347_translocate_1 → H+ + Phosphate + ADP + PAS_chr4_0347_translocate_2 | cytoplasm | - | - | -
PAS_chr4_0347_Post_translation_PSTA_sec_SEC61SEC63C_complex | PAS_chr4_0347_translocate_2 → PAS_chr4_0347_translocate_3 | cytoplasm | - | - | -
PAS_chr4_0352_folding_c: PAS_chr4_0352 folding into c | PAS_chr4_0352_peptide → PAS_chr4_0352_folding | cytoplasm | - | - | -
PAS_chr4_0352_misfold_c: PAS_chr4_0352 Misfolding | PAS_chr4_0352_folding → PAS_chr4_0352_misfolding | cytoplasm | - | - | -
PAS_chr4_0352_degradation_misfolding_c: PAS_chr4_0352 Misfolding | PAS_chr4_0352_misfolding → PAS_chr4_0352_subunit | cytoplasm | - | - | -
r_PAS_chr4_0352_subunit_degradation | 963 H2O + 963 ATP + PAS_chr4_0352_subunit → 963 H+ + 963 Phosphate + 20 L-Glutamine + 43 L-Glutamate + 963 ADP + 8 L-Methionine + 68 L-Serine + 42 L-Alanine + 43 L-Aspartate + 47 Glycine + 38 L-Asparagine + 30 L-Arginine + 2 L-Tryptophan + 36 L-Phenylalanine + 52 L-Lysine + 29 L-Tyrosine + 46 L-Threonine + 12 L-Cysteine + 85 L-Leucine + 17 L-Histidine + 36 L-Valine + 36 L-Proline + 52 L-Isoleucine | cytoplasm | - | - | -
PAS_chr4_0355_Post_translation_PSTA_sec_RAC_complex | PAS_chr4_0355_peptide → PAS_chr4_0355_translocate_1 | cytoplasm | - | - | -
PAS_chr4_0355_Post_translation_PSTA_sec_Ssa1_Ydj1_Snl1_complex | H2O + ATP + PAS_chr4_0355_translocate_1 → H+ + Phosphate + ADP + PAS_chr4_0355_translocate_2 | cytoplasm | - | - | -
PAS_chr4_0355_Post_translation_PSTA_sec_SEC61SEC63C_complex | PAS_chr4_0355_translocate_2 → PAS_chr4_0355_translocate_3 | cytoplasm | - | - | -
PAS_chr4_0356_folding_c: PAS_chr4_0356 folding into c | PAS_chr4_0356_peptide → PAS_chr4_0356_folding | cytoplasm | - | - | -
PAS_chr4_0356_misfold_c: PAS_chr4_0356 Misfolding | PAS_chr4_0356_folding → PAS_chr4_0356_misfolding | cytoplasm | - | - | -
PAS_chr4_0356_degradation_misfolding_c: PAS_chr4_0356 Misfolding | PAS_chr4_0356_misfolding → PAS_chr4_0356_subunit | cytoplasm | - | - | -
r_PAS_chr4_0356_subunit_degradation | 2133 H2O + 2133 ATP + PAS_chr4_0356_subunit → 2133 H+ + 2133 Phosphate + 51 L-Glutamine + 99 L-Glutamate + 2133 ADP + 28 L-Methionine + 147 L-Serine + 60 L-Alanine + 104 L-Aspartate + 87 Glycine + 118 L-Asparagine + 81 L-Arginine + 18 L-Tryptophan + 55 L-Phenylalanine + 103 L-Lysine + 41 L-Tyrosine + 121 L-Threonine + 20 L-Cysteine + 196 L-Leucine + 50 L-Histidine + 86 L-Valine + 67 L-Proline + 110 L-Isoleucine | cytoplasm | - | - | -
PAS_chr4_0368_Post_translation_PSTA_sec_RAC_complex | PAS_chr4_0368_peptide → PAS_chr4_0368_translocate_1 | cytoplasm | - | - | -
PAS_chr4_0368_Post_translation_PSTA_sec_Ssa1_Ydj1_Snl1_complex | H2O + ATP + PAS_chr4_0368_translocate_1 → H+ + Phosphate + ADP + PAS_chr4_0368_translocate_2 | cytoplasm | - | - | -
PAS_chr4_0368_Post_translation_PSTA_sec_SEC61SEC63C_complex | PAS_chr4_0368_translocate_2 → PAS_chr4_0368_translocate_3 | cytoplasm | - | - | -
PAS_chr4_0369_folding_c: PAS_chr4_0369 folding into c | PAS_chr4_0369_peptide → PAS_chr4_0369_folding | cytoplasm | - | - | -
PAS_chr4_0369_misfold_c: PAS_chr4_0369 Misfolding | PAS_chr4_0369_folding → PAS_chr4_0369_misfolding | cytoplasm | - | - | -
PAS_chr4_0369_degradation_misfolding_c: PAS_chr4_0369 Misfolding | PAS_chr4_0369_misfolding → PAS_chr4_0369_subunit | cytoplasm | - | - | -
r_PAS_chr4_0369_subunit_degradation | 1378 H2O + 1378 ATP + PAS_chr4_0369_subunit → 1378 H+ + 1378 Phosphate + 30 L-Glutamine + 83 L-Glutamate + 1378 ADP + 9 L-Methionine + 106 L-Serine + 100 L-Alanine + 55 L-Aspartate + 60 Glycine + 32 L-Asparagine + 49 L-Arginine + 12 L-Tryptophan + 45 L-Phenylalanine + 54 L-Lysine + 41 L-Tyrosine + 51 L-Threonine + 4 L-Cysteine + 111 L-Leucine + 16 L-Histidine + 77 L-Valine + 63 L-Proline + 63 L-Isoleucine | cytoplasm | - | - | -
PAS_chr4_0387_folding_c: PAS_chr4_0387 folding into c | PAS_chr4_0387_peptide → PAS_chr4_0387_folding | cytoplasm | - | - | -
PAS_chr4_0387_misfold_c: PAS_chr4_0387 Misfolding | PAS_chr4_0387_folding → PAS_chr4_0387_misfolding | cytoplasm | - | - | -
PAS_chr4_0387_degradation_misfolding_c: PAS_chr4_0387 Misfolding | PAS_chr4_0387_misfolding → PAS_chr4_0387_subunit | cytoplasm | - | - | -
r_PAS_chr4_0387_subunit_degradation | 540 H2O + 540 ATP + PAS_chr4_0387_subunit → 540 H+ + 540 Phosphate + 15 L-Glutamine + 43 L-Glutamate + 540 ADP + 12 L-Methionine + 16 L-Serine + 29 L-Alanine + 25 L-Aspartate + 32 Glycine + 14 L-Asparagine + 31 L-Arginine + L-Tryptophan + 18 L-Phenylalanine + 29 L-Lysine + 8 L-Tyrosine + 21 L-Threonine + 2 L-Cysteine + 44 L-Leucine + 4 L-Histidine + 26 L-Valine + 18 L-Proline + 29 L-Isoleucine | cytoplasm | - | - | -
PAS_chr4_0393_folding_c: PAS_chr4_0393 folding into c | PAS_chr4_0393_peptide → PAS_chr4_0393_folding | cytoplasm | - | - | -
PAS_chr4_0393_misfold_c: PAS_chr4_0393 Misfolding | PAS_chr4_0393_folding → PAS_chr4_0393_misfolding | cytoplasm | - | - | -
PAS_chr4_0393_degradation_misfolding_c: PAS_chr4_0393 Misfolding | PAS_chr4_0393_misfolding → PAS_chr4_0393_subunit | cytoplasm | - | - | -
r_PAS_chr4_0393_subunit_degradation | 1426 H2O + 1426 ATP + PAS_chr4_0393_subunit → 1426 H+ + 1426 Phosphate + 42 L-Glutamine + 102 L-Glutamate + 1426 ADP + 24 L-Methionine + 66 L-Serine + 79 L-Alanine + 62 L-Aspartate + 63 Glycine + 40 L-Asparagine + 50 L-Arginine + 13 L-Tryptophan + 63 L-Phenylalanine + 92 L-Lysine + 50 L-Tyrosine + 56 L-Threonine + 14 L-Cysteine + 83 L-Leucine + 18 L-Histidine + 64 L-Valine + 52 L-Proline + 65 L-Isoleucine | cytoplasm | - | - | -
PAS_chr4_0398_Post_translation_PSTA_sec_RAC_complex | PAS_chr4_0398_peptide → PAS_chr4_0398_translocate_1 | cytoplasm | - | - | -
PAS_chr4_0398_Post_translation_PSTA_sec_Ssa1_Ydj1_Snl1_complex | H2O + ATP + PAS_chr4_0398_translocate_1 → H+ + Phosphate + ADP + PAS_chr4_0398_translocate_2 | cytoplasm | - | - | -
PAS_chr4_0398_Post_translation_PSTA_sec_SEC61SEC63C_complex | PAS_chr4_0398_translocate_2 → PAS_chr4_0398_translocate_3 | cytoplasm | - | - | -
PAS_chr4_0401_folding_c: PAS_chr4_0401 folding into c | PAS_chr4_0401_peptide → PAS_chr4_0401_folding | cytoplasm | - | - | -
PAS_chr4_0401_misfold_c: PAS_chr4_0401 Misfolding | PAS_chr4_0401_folding → PAS_chr4_0401_misfolding | cytoplasm | - | - | -
PAS_chr4_0401_degradation_misfolding_c: PAS_chr4_0401 Misfolding | PAS_chr4_0401_misfolding → PAS_chr4_0401_subunit | cytoplasm | - | - | -
r_PAS_chr4_0401_subunit_degradation | 614 H2O + 614 ATP + PAS_chr4_0401_subunit → 614 H+ + 614 Phosphate + 16 L-Glutamine + 29 L-Glutamate + 614 ADP + 10 L-Methionine + 42 L-Serine + 21 L-Alanine + 32 L-Aspartate + 30 Glycine + 19 L-Asparagine + 16 L-Arginine + 6 L-Tryptophan + 24 L-Phenylalanine + 40 L-Lysine + 27 L-Tyrosine + 20 L-Threonine + 14 L-Cysteine + 58 L-Leucine + 10 L-Histidine + 19 L-Valine + 18 L-Proline + 23 L-Isoleucine | cytoplasm | - | - | -
PAS_chr4_0405_folding_c: PAS_chr4_0405 folding into c | PAS_chr4_0405_peptide → PAS_chr4_0405_folding | cytoplasm | - | - | -
PAS_chr4_0405_misfold_c: PAS_chr4_0405 Misfolding | PAS_chr4_0405_folding → PAS_chr4_0405_misfolding | cytoplasm | - | - | -
PAS_chr4_0405_degradation_misfolding_c: PAS_chr4_0405 Misfolding | PAS_chr4_0405_misfolding → PAS_chr4_0405_subunit | cytoplasm | - | - | -
r_PAS_chr4_0405_subunit_degradation | 447 H2O + 447 ATP + PAS_chr4_0405_subunit → 447 H+ + 447 Phosphate + 17 L-Glutamine + 29 L-Glutamate + 447 ADP + 13 L-Methionine + 29 L-Serine + 11 L-Alanine + 21 L-Aspartate + 23 Glycine + 21 L-Asparagine + 10 L-Arginine + 2 L-Tryptophan + 16 L-Phenylalanine + 23 L-Lysine + 9 L-Tyrosine + 18 L-Threonine + 5 L-Cysteine + 39 L-Leucine + 7 L-Histidine + 18 L-Valine + 13 L-Proline + 21 L-Isoleucine | cytoplasm | - | - | -
sec_Get3_complex_formation | PAS_chr4_0405_folding → sec_Get3_complex | cytoplasm | - | - | -
PAS_chr4_0408_folding_c: PAS_chr4_0408 folding into c | PAS_chr4_0408_peptide → PAS_chr4_0408_folding | cytoplasm | - | - | -
PAS_chr4_0408_misfold_c: PAS_chr4_0408 Misfolding | PAS_chr4_0408_folding → PAS_chr4_0408_misfolding | cytoplasm | - | - | -
PAS_chr4_0408_degradation_misfolding_c: PAS_chr4_0408 Misfolding | PAS_chr4_0408_misfolding → PAS_chr4_0408_subunit | cytoplasm | - | - | -
r_PAS_chr4_0408_subunit_degradation | 439 H2O + 439 ATP + PAS_chr4_0408_subunit → 439 H+ + 439 Phosphate + 16 L-Glutamine + 22 L-Glutamate + 439 ADP + 7 L-Methionine + 20 L-Serine + 17 L-Alanine + 24 L-Aspartate + 21 Glycine + 15 L-Asparagine + 15 L-Arginine + 2 L-Tryptophan + 7 L-Phenylalanine + 23 L-Lysine + 17 L-Tyrosine + 17 L-Threonine + 6 L-Cysteine + 27 L-Leucine + 11 L-Histidine + 36 L-Valine + 16 L-Proline + 20 L-Isoleucine | cytoplasm | - | - | -
PAS_chr4_0415_folding_c: PAS_chr4_0415 folding into c | PAS_chr4_0415_peptide → PAS_chr4_0415_folding | cytoplasm | - | - | -
PAS_chr4_0415_misfold_c: PAS_chr4_0415 Misfolding | PAS_chr4_0415_folding → PAS_chr4_0415_misfolding | cytoplasm | - | - | -
PAS_chr4_0415_degradation_misfolding_c: PAS_chr4_0415 Misfolding | PAS_chr4_0415_misfolding → PAS_chr4_0415_subunit | cytoplasm | - | - | -
r_PAS_chr4_0415_subunit_degradation | 611 H2O + 611 ATP + PAS_chr4_0415_subunit → 611 H+ + 611 Phosphate + 17 L-Glutamine + 30 L-Glutamate + 611 ADP + 14 L-Methionine + 30 L-Serine + 41 L-Alanine + 27 L-Aspartate + 35 Glycine + 19 L-Asparagine + 21 L-Arginine + 2 L-Tryptophan + 14 L-Phenylalanine + 33 L-Lysine + 21 L-Tyrosine + 25 L-Threonine + 4 L-Cysteine + 36 L-Leucine + 16 L-Histidine + 32 L-Valine + 22 L-Proline + 32 L-Isoleucine | cytoplasm | - | - | -
PAS_chr4_0418_folding_c: PAS_chr4_0418 folding into c | PAS_chr4_0418_peptide → PAS_chr4_0418_folding | cytoplasm | - | - | -
PAS_chr4_0418_misfold_c: PAS_chr4_0418 Misfolding | PAS_chr4_0418_folding → PAS_chr4_0418_misfolding | cytoplasm | - | - | -
PAS_chr4_0418_degradation_misfolding_c: PAS_chr4_0418 Misfolding | PAS_chr4_0418_misfolding → PAS_chr4_0418_subunit | cytoplasm | - | - | -
r_PAS_chr4_0418_subunit_degradation | 443 H2O + 443 ATP + PAS_chr4_0418_subunit → 443 H+ + 443 Phosphate + 10 L-Glutamine + 20 L-Glutamate + 443 ADP + 7 L-Methionine + 20 L-Serine + 30 L-Alanine + 21 L-Aspartate + 29 Glycine + 11 L-Asparagine + 17 L-Arginine + 2 L-Tryptophan + 14 L-Phenylalanine + 19 L-Lysine + 16 L-Tyrosine + 11 L-Threonine + 8 L-Cysteine + 33 L-Leucine + 11 L-Histidine + 19 L-Valine + 19 L-Proline + 25 L-Isoleucine | cytoplasm | - | - | -
PAS_chr4_0422_Post_translation_PSTA_sec_RAC_complex | PAS_chr4_0422_peptide → PAS_chr4_0422_translocate_1 | cytoplasm | - | - | -
PAS_chr4_0422_Post_translation_PSTA_sec_Ssa1_Ydj1_Snl1_complex | H2O + ATP + PAS_chr4_0422_translocate_1 → H+ + Phosphate + ADP + PAS_chr4_0422_translocate_2 | cytoplasm | - | - | -
PAS_chr4_0422_Post_translation_PSTA_sec_SEC61SEC63C_complex | PAS_chr4_0422_translocate_2 → PAS_chr4_0422_translocate_3 | cytoplasm | - | - | -
PAS_chr4_0433_folding_c: PAS_chr4_0433 folding into c | PAS_chr4_0433_peptide → PAS_chr4_0433_folding | cytoplasm | - | - | -
PAS_chr4_0433_misfold_c: PAS_chr4_0433 Misfolding | PAS_chr4_0433_folding → PAS_chr4_0433_misfolding | cytoplasm | - | - | -
PAS_chr4_0433_degradation_misfolding_c: PAS_chr4_0433 Misfolding | PAS_chr4_0433_misfolding → PAS_chr4_0433_subunit | cytoplasm | - | - | -
r_PAS_chr4_0433_subunit_degradation | 388 H2O + 388 ATP + PAS_chr4_0433_subunit → 388 H+ + 388 Phosphate + 13 L-Glutamine + 28 L-Glutamate + 388 ADP + 2 L-Methionine + 16 L-Serine + 23 L-Alanine + 14 L-Aspartate + 19 Glycine + 7 L-Asparagine + 6 L-Arginine + 5 L-Tryptophan + 9 L-Phenylalanine + 31 L-Lysine + 17 L-Tyrosine + 20 L-Threonine + L-Cysteine + 33 L-Leucine + 4 L-Histidine + 20 L-Valine + 12 L-Proline + 20 L-Isoleucine | cytoplasm | - | - | -
PAS_chr4_0437_folding_c: PAS_chr4_0437 folding into c | PAS_chr4_0437_peptide → PAS_chr4_0437_folding | cytoplasm | - | - | -
PAS_chr4_0437_misfold_c: PAS_chr4_0437 Misfolding | PAS_chr4_0437_folding → PAS_chr4_0437_misfolding | cytoplasm | - | - | -
PAS_chr4_0437_degradation_misfolding_c: PAS_chr4_0437 Misfolding | PAS_chr4_0437_misfolding → PAS_chr4_0437_subunit | cytoplasm | - | - | -
r_PAS_chr4_0437_subunit_degradation | 388 H2O + 388 ATP + PAS_chr4_0437_subunit → 388 H+ + 388 Phosphate + 12 L-Glutamine + 19 L-Glutamate + 388 ADP + 6 L-Methionine + 23 L-Serine + 21 L-Alanine + 21 L-Aspartate + 11 Glycine + 20 L-Asparagine + 7 L-Arginine + 5 L-Tryptophan + 20 L-Phenylalanine + 22 L-Lysine + 12 L-Tyrosine + 20 L-Threonine + 5 L-Cysteine + 21 L-Leucine + 8 L-Histidine + 18 L-Valine + 11 L-Proline + 18 L-Isoleucine | cytoplasm | - | - | -
PAS_chr4_0439_Post_translation_PSTA_sec_RAC_complex | PAS_chr4_0439_peptide → PAS_chr4_0439_translocate_1 | cytoplasm | - | - | -
PAS_chr4_0439_Post_translation_PSTA_sec_Ssa1_Ydj1_Snl1_complex | H2O + ATP + PAS_chr4_0439_translocate_1 → H+ + Phosphate + ADP + PAS_chr4_0439_translocate_2 | cytoplasm | - | - | -
PAS_chr4_0439_Post_translation_PSTA_sec_SEC61SEC63C_complex | PAS_chr4_0439_translocate_2 → PAS_chr4_0439_translocate_3 | cytoplasm | - | - | -
PAS_chr4_0439_OG_EROG_sec_Pmt2p_Pmt5p_Pmt1p_Pmt6p_Pmt4p_complex: PAS_chr4_0439_OG_EROG_Pmt2p_Pmt5p_Pmt1p_Pmt6p_Pmt4p_complex ER O-glycosylation | 2 Dolichyl phosphate D-mannose + PAS_chr4_0439 → 2 Dolichyl phosphate + PAS_chr4_0439_OG_M1 | endoplasmic reticulum | - | - | -
PAS_chr4_0439_misfold_ERAD_sec_Kar2p_complex: PAS chr4 0439 OG M1 ERAD misfold sec Kar2p complex | 17 ATP + 17 H2O + PAS_chr4_0439_OG_M1 → 17 ADP + 17 Phosphate + 17 H+ + PAS_chr4_0439_OG_M1_misf | endoplasmic reticulum | - | - | -
PAS_chr4_0439_ERAD2B: PAS chr4 0439 OG M1 ERAD2B | PAS_chr4_0439_OG_M1_misf → PAS_chr4_0439_OG_M1_misf_G1 | endoplasmic reticulum | - | - | -
PAS_chr4_0439_ERAD3B: PAS_chr4_0439_OG_M1_ER no real function3 | PAS_chr4_0439_OG_M1_misf_G1 → PAS_chr4_0439_OG_M1_misf_G2 | endoplasmic reticulum | - | - | -
PAS_chr4_0439_ERAD4B: PAS_chr4_0439_OG_M1_ER no real function4 | PAS_chr4_0439_OG_M1_misf_G2 → PAS_chr4_0439_OG_M1_misf_G3 | endoplasmic reticulum | - | - | -
PAS_chr4_0439_ERAD5B: PAS chr4 0439 OG M1 GPImisfoldII | PAS_chr4_0439_OG_M1_misf_G3 → PAS_chr4_0439_OG_M1_misf_G4 | endoplasmic reticulum | - | - | -
PAS_chr4_0439_ERADL_sec_Ubc6p_Ubc7p_Yos9p_Hrd1p_Hrd3p_Der1p_Usa1p_complex: PAS_chr4_0439_OG_M1_Survaliancecplx formation of misfoled protein_Yos9p_Hrd3p_Hrd1p_Usa1p_Der1p | PAS_chr4_0439_OG_M1_misf_G4 → PAS_chr4_0439_OG_M1_misf_G5 | endoplasmic reticulum | - | - | -
PAS_chr4_0439_cycle_accumulation: PAS chr4 0439 OG M1 cycle accumulation | PAS_chr4_0439_OG_M1_misf → PAS_chr4_0439_OG_M1_misf2 | endoplasmic reticulum | - | - | -
PAS_chr4_0439_cycle_accumulation_sec_acc_Kar2p_complex: PAS chr4 0439 OG M1 cycle accumulation sec acc kar2p complex | 170 ATP + 170 H2O + PAS_chr4_0439_OG_M1_misf2 → 170 ADP + 170 Phosphate + 170 H+ + PAS_chr4_0439_OG_M1_misfolding_acc | endoplasmic reticulum | - | - | -
PAS_chr4_0439_COPII_TransM_ERGL1B_sec_Sec12p_Sar1p_Sec23p_Sec24p_Bet1p_Bos1p_complex: PAS_chr4_0439_OG_M1_COPII_TransM_ERGL1B_sec_Sec12p_Sar1p_Sec23p_Sec24p_Bet1p_Bos1p_complex Pre budding complex forming for soluble proteins | H2O + GTP + PAS_chr4_0439_OG_M1 → Phosphate + H+ + GDP + PAS_chr4_0439_OG_M1_COP_coated | endoplasmic reticulum | - | - | -
PAS_chr4_0439_COPII_TransM_ERGL1B_sec_Sec12p_Sar1p_Shl23p_Lst1p_Bet1p_Bos1p_complex: PAS_chr4_0439_OG_M1_COPII_TransM_ERGL1B_sec_Sec12p_Sar1p_Shl23p_Lst1p_Bet1p_Bos1p_complex Pre budding complex forming for soluble proteins | H2O + GTP + PAS_chr4_0439_OG_M1 → Phosphate + H+ + GDP + PAS_chr4_0439_OG_M1_COP_coated | endoplasmic reticulum | - | - | -
PAS_chr4_0450_co_translation_TC_sec_SRPC_complex: PAS_chr4_0450 signal peptide recognition | PAS_chr4_0450_peptide → PAS_chr4_0450_translocate_1 | cytoplasm | - | - | -
PAS_chr4_0450_co_translation_TC_sec_SRC_complex: PAS_chr4_0450 signal peptide recognition | PAS_chr4_0450_translocate_1 → PAS_chr4_0450_translocate_2 | cytoplasm | - | - | -
PAS_chr4_0450_co_translation_TC_sec_SEC61C_complex: Biding of PAS_chr4_0450-SRPC-SRC to the translocator SEC61C SRCPC and SRC dissociation | 2 H2O + 2 GTP + PAS_chr4_0450_translocate_2 → H+ + 2 Phosphate + 2 GDP + PAS_chr4_0450_translocate_3 | cytoplasm | - | - | -
PAS_chr4_0450_co_translation_TC_sec_SSH1C_complex: Biding of PAS_chr4_0450-SRPC-SRC to the translocator SEC61C alternative SRCPC and SRC dissociation | 2 H2O + 2 GTP + PAS_chr4_0450_translocate_2 → H+ + 2 Phosphate + 2 GDP + PAS_chr4_0450_translocate_3 | cytoplasm | - | - | -
PAS_chr4_0450_ERNG_NG_sec_OSTC_complex: PAS_chr4_0450_ERNG_NG_OSTC_complex ER N-glycosylation | (Glc)3(GlcNAc)2(Man)9(PP-Dol)1 + PAS_chr4_0450 → Dolichyl phosphate + PAS_chr4_0450_G3M9 | endoplasmic reticulum | - | - | -
PAS_chr4_0450_ERNG_FLI_NG_sec_Cwh41p_complex: PAS_chr4_0450_ERNG_FLI_NG_Cwh41p_complex ER Glycan trimming I | H2O + PAS_chr4_0450_G3M9 → D-Glucose + PAS_chr4_0450_G2M9 | endoplasmic reticulum | - | - | -
PAS_chr4_0450_ERNG_FLII_NG_sec_Rot2p_complex: PAS_chr4_0450_ERNG_FLII_NG_Rot2p_complex ER Glycan trimming II | H2O + PAS_chr4_0450_G2M9 → D-Glucose + PAS_chr4_0450_G1M9 | endoplasmic reticulum | - | - | -
PAS_chr4_0450_ERNG_FLIII_NG_sec_Rot2p_complex: PAS_chr4_0450_ERNG_FLIII_NG_Rot2p_complex ER Glycan trimming III | H2O + PAS_chr4_0450_G1M9 → D-Glucose + PAS_chr4_0450_M9 | endoplasmic reticulum | - | - | -
PAS_chr4_0450_ERNG_FLIV_NG_sec_Mns1p_complex: PAS_chr4_0450_ERNG_FLIV_NG_Mns1p_complex ER demanosylation I | H2O + PAS_chr4_0450_M9 → D-Mannose + PAS_chr4_0450_M8 | endoplasmic reticulum | - | - | -
PAS_chr4_0450_COPII_TransM_ERGL1B_sec_Sec12p_Sar1p_Sec23p_Sec24p_Bet1p_Bos1p_complex: PAS_chr4_0450_M8_COPII_TransM_ERGL1B_sec_Sec12p_Sar1p_Sec23p_Sec24p_Bet1p_Bos1p_complex Pre budding complex forming for soluble proteins | H2O + GTP + PAS_chr4_0450_M8 → Phosphate + H+ + GDP + PAS_chr4_0450_M8_COP_coated | endoplasmic reticulum | - | - | -
PAS_chr4_0450_COPII_TransM_ERGL1B_sec_Sec12p_Sar1p_Shl23p_Lst1p_Bet1p_Bos1p_complex: PAS_chr4_0450_M8_COPII_TransM_ERGL1B_sec_Sec12p_Sar1p_Shl23p_Lst1p_Bet1p_Bos1p_complex Pre budding complex forming for soluble proteins | H2O + GTP + PAS_chr4_0450_M8 → Phosphate + H+ + GDP + PAS_chr4_0450_M8_COP_coated | endoplasmic reticulum | - | - | -
PAS_chr4_0450_misfold_ERAD_sec_Kar2p_complex: PAS chr4 0450 M9 ERAD misfold sec Kar2p complex | 16 ATP + 16 H2O + PAS_chr4_0450_M9 → 16 ADP + 16 Phosphate + 16 H+ + PAS_chr4_0450_M9_misf | endoplasmic reticulum | - | - | -
PAS_chr4_0450_ERAD2B: PAS chr4 0450 M9 ERAD2B | PAS_chr4_0450_M9_misf → PAS_chr4_0450_M9_misf_G1 | endoplasmic reticulum | - | - | -
PAS_chr4_0450_ERAD3A_sec_Mns1p_complex: PAS_chr4_0450_M9_ER demanosylation_s_ERAD3A_sec_Mns1p_complex | H2O + PAS_chr4_0450_M9_misf_G1 → D-Mannose + PAS_chr4_0450_M9_misf_G2 | endoplasmic reticulum | - | - | -
PAS_chr4_0450_ERAD4A_sec_Mnl1p_Pdi1p_complex: PAS_chr4_0450_M9_ERNG_FL_NG_Htm1p_Pdi1P complex ER demanosylation | H2O + PAS_chr4_0450_M9_misf_G2 → D-Mannose + PAS_chr4_0450_M9_misf_G3 | endoplasmic reticulum | - | - | -
PAS_chr4_0450_ERAD5B: PAS chr4 0450 M9 GPImisfoldII | PAS_chr4_0450_M9_misf_G3 → PAS_chr4_0450_M9_misf_G4 | endoplasmic reticulum | - | - | -
PAS_chr4_0450_ERADM_sec_Ubc6p_Ubc7p_Hrd1p_Hrd3p_Der1p_complex: PAS chr4 0450 M9 sec Ubc6p Ubc7p Hrd1p Hrd3p Der1p complex | PAS_chr4_0450_M9_misf_G4 → PAS_chr4_0450_M9_misf_G5 | endoplasmic reticulum | - | - | -
PAS_chr4_0450_ERADM2_sec_Ubc6p_Ubc7p_Doa10p_complex: PAS chr4 0450 M9 ERADM2 sec Ubc6p Ubc7p Doa10p complex | PAS_chr4_0450_M9_misf_G4 → PAS_chr4_0450_M9_misf_G5 | endoplasmic reticulum | - | - | -
PAS_chr4_0450_cycle_accumulation: PAS chr4 0450 M9 cycle accumulation | PAS_chr4_0450_M9_misf → PAS_chr4_0450_M9_misf2 | endoplasmic reticulum | - | - | -
PAS_chr4_0450_cycle_accumulation_sec_acc_Kar2p_complex: PAS chr4 0450 M9 cycle accumulation sec acc kar2p complex | 160 ATP + 160 H2O + PAS_chr4_0450_M9_misf2 → 160 ADP + 160 Phosphate + 160 H+ + PAS_chr4_0450_M9_misfolding_acc | endoplasmic reticulum | - | - | -
PAS_chr4_0451_Post_translation_PSTA_sec_RAC_complex | PAS_chr4_0451_peptide → PAS_chr4_0451_translocate_1 | cytoplasm | - | - | -
PAS_chr4_0451_Post_translation_PSTA_sec_Ssa1_Ydj1_Snl1_complex | H2O + ATP + PAS_chr4_0451_translocate_1 → H+ + Phosphate + ADP + PAS_chr4_0451_translocate_2 | cytoplasm | - | - | -
PAS_chr4_0451_Post_translation_PSTA_sec_SEC61SEC63C_complex | PAS_chr4_0451_translocate_2 → PAS_chr4_0451_translocate_3 | cytoplasm | - | - | -
PAS_chr4_0451_ERNG_NG_sec_OSTC_complex: PAS_chr4_0451_ERNG_NG_OSTC_complex ER N-glycosylation | (Glc)3(GlcNAc)2(Man)9(PP-Dol)1 + PAS_chr4_0451 → Dolichyl phosphate + PAS_chr4_0451_G3M9 | endoplasmic reticulum | - | - | -
PAS_chr4_0451_ERNG_FLI_NG_sec_Cwh41p_complex: PAS_chr4_0451_ERNG_FLI_NG_Cwh41p_complex ER Glycan trimming I | H2O + PAS_chr4_0451_G3M9 → D-Glucose + PAS_chr4_0451_G2M9 | endoplasmic reticulum | - | - | -
PAS_chr4_0451_ERNG_FLII_NG_sec_Rot2p_complex: PAS_chr4_0451_ERNG_FLII_NG_Rot2p_complex ER Glycan trimming II | H2O + PAS_chr4_0451_G2M9 → D-Glucose + PAS_chr4_0451_G1M9 | endoplasmic reticulum | - | - | -
PAS_chr4_0451_ERNG_FLIII_NG_sec_Rot2p_complex: PAS_chr4_0451_ERNG_FLIII_NG_Rot2p_complex ER Glycan trimming III | H2O + PAS_chr4_0451_G1M9 → D-Glucose + PAS_chr4_0451_M9 | endoplasmic reticulum | - | - | -
PAS_chr4_0451_ERNG_FLIV_NG_sec_Mns1p_complex: PAS_chr4_0451_ERNG_FLIV_NG_Mns1p_complex ER demanosylation I | H2O + PAS_chr4_0451_M9 → D-Mannose + PAS_chr4_0451_M8 | endoplasmic reticulum | - | - | -
PAS_chr4_0451_COPII_TransM_ERGL1B_sec_Sec12p_Sar1p_Sec23p_Sec24p_Bet1p_Bos1p_complex: PAS_chr4_0451_M8_COPII_TransM_ERGL1B_sec_Sec12p_Sar1p_Sec23p_Sec24p_Bet1p_Bos1p_complex Pre budding complex forming for soluble proteins | H2O + GTP + PAS_chr4_0451_M8 → Phosphate + H+ + GDP + PAS_chr4_0451_M8_COP_coated | endoplasmic reticulum | - | - | -
PAS_chr4_0451_COPII_TransM_ERGL1B_sec_Sec12p_Sar1p_Shl23p_Lst1p_Bet1p_Bos1p_complex: PAS_chr4_0451_M8_COPII_TransM_ERGL1B_sec_Sec12p_Sar1p_Shl23p_Lst1p_Bet1p_Bos1p_complex Pre budding complex forming for soluble proteins | H2O + GTP + PAS_chr4_0451_M8 → Phosphate + H+ + GDP + PAS_chr4_0451_M8_COP_coated | endoplasmic reticulum | - | - | -
PAS_chr4_0451_misfold_ERAD_sec_Kar2p_complex: PAS chr4 0451 M9 ERAD misfold sec Kar2p complex | 16 ATP + 16 H2O + PAS_chr4_0451_M9 → 16 ADP + 16 Phosphate + 16 H+ + PAS_chr4_0451_M9_misf | endoplasmic reticulum | - | - | -
PAS_chr4_0451_ERAD2B: PAS chr4 0451 M9 ERAD2B | PAS_chr4_0451_M9_misf → PAS_chr4_0451_M9_misf_G1 | endoplasmic reticulum | - | - | -
PAS_chr4_0451_ERAD3A_sec_Mns1p_complex: PAS_chr4_0451_M9_ER demanosylation_s_ERAD3A_sec_Mns1p_complex | H2O + PAS_chr4_0451_M9_misf_G1 → D-Mannose + PAS_chr4_0451_M9_misf_G2 | endoplasmic reticulum | - | - | -
PAS_chr4_0451_ERAD4A_sec_Mnl1p_Pdi1p_complex: PAS_chr4_0451_M9_ERNG_FL_NG_Htm1p_Pdi1P complex ER demanosylation | H2O + PAS_chr4_0451_M9_misf_G2 → D-Mannose + PAS_chr4_0451_M9_misf_G3 | endoplasmic reticulum | - | - | -
PAS_chr4_0451_ERAD5B: PAS chr4 0451 M9 GPImisfoldII | PAS_chr4_0451_M9_misf_G3 → PAS_chr4_0451_M9_misf_G4 | endoplasmic reticulum | - | - | -
PAS_chr4_0451_ERADM_sec_Ubc6p_Ubc7p_Hrd1p_Hrd3p_Der1p_complex: PAS chr4 0451 M9 sec Ubc6p Ubc7p Hrd1p Hrd3p Der1p complex | PAS_chr4_0451_M9_misf_G4 → PAS_chr4_0451_M9_misf_G5 | endoplasmic reticulum | - | - | -
PAS_chr4_0451_ERADM2_sec_Ubc6p_Ubc7p_Doa10p_complex: PAS chr4 0451 M9 ERADM2 sec Ubc6p Ubc7p Doa10p complex | PAS_chr4_0451_M9_misf_G4 → PAS_chr4_0451_M9_misf_G5 | endoplasmic reticulum | - | - | -
PAS_chr4_0451_cycle_accumulation: PAS chr4 0451 M9 cycle accumulation | PAS_chr4_0451_M9_misf → PAS_chr4_0451_M9_misf2 | endoplasmic reticulum | - | - | -
PAS_chr4_0451_cycle_accumulation_sec_acc_Kar2p_complex: PAS chr4 0451 M9 cycle accumulation sec acc kar2p complex | 160 ATP + 160 H2O + PAS_chr4_0451_M9_misf2 → 160 ADP + 160 Phosphate + 160 H+ + PAS_chr4_0451_M9_misfolding_acc | endoplasmic reticulum | - | - | -
PAS_chr4_0465_Post_translation_PSTA_sec_RAC_complex | PAS_chr4_0465_peptide → PAS_chr4_0465_translocate_1 | cytoplasm | - | - | -
PAS_chr4_0465_Post_translation_PSTA_sec_Ssa1_Ydj1_Snl1_complex | H2O + ATP + PAS_chr4_0465_translocate_1 → H+ + Phosphate + ADP + PAS_chr4_0465_translocate_2 | cytoplasm | - | - | -
PAS_chr4_0465_Post_translation_PSTA_sec_SEC61SEC63C_complex | PAS_chr4_0465_translocate_2 → PAS_chr4_0465_translocate_3 | cytoplasm | - | - | -
PAS_chr4_0465_ERNG_NG_sec_OSTC_complex: PAS_chr4_0465_ERNG_NG_OSTC_complex ER N-glycosylation | 2 (Glc)3(GlcNAc)2(Man)9(PP-Dol)1 + PAS_chr4_0465 → 2 Dolichyl phosphate + PAS_chr4_0465_G3M9 | endoplasmic reticulum | - | - | -
PAS_chr4_0465_ERNG_FLI_NG_sec_Cwh41p_complex: PAS_chr4_0465_ERNG_FLI_NG_Cwh41p_complex ER Glycan trimming I | 2 H2O + PAS_chr4_0465_G3M9 → 2 D-Glucose + PAS_chr4_0465_G2M9 | endoplasmic reticulum | - | - | -
PAS_chr4_0465_ERNG_FLII_NG_sec_Rot2p_complex: PAS_chr4_0465_ERNG_FLII_NG_Rot2p_complex ER Glycan trimming II | 2 H2O + PAS_chr4_0465_G2M9 → 2 D-Glucose + PAS_chr4_0465_G1M9 | endoplasmic reticulum | - | - | -
PAS_chr4_0465_ERNG_FLIII_NG_sec_Rot2p_complex: PAS_chr4_0465_ERNG_FLIII_NG_Rot2p_complex ER Glycan trimming III | 2 H2O + PAS_chr4_0465_G1M9 → 2 D-Glucose + PAS_chr4_0465_M9 | endoplasmic reticulum | - | - | -
PAS_chr4_0465_ERNG_FLIV_NG_sec_Mns1p_complex: PAS_chr4_0465_ERNG_FLIV_NG_Mns1p_complex ER demanosylation I | 2 H2O + PAS_chr4_0465_M9 → 2 D-Mannose + PAS_chr4_0465_M8 | endoplasmic reticulum | - | - | -
PAS_chr4_0465_COPII_TransM_ERGL1B_sec_Sec12p_Sar1p_Sec23p_Sec24p_Bet1p_Bos1p_complex: PAS_chr4_0465_M8_COPII_TransM_ERGL1B_sec_Sec12p_Sar1p_Sec23p_Sec24p_Bet1p_Bos1p_complex Pre budding complex forming for soluble proteins | H2O + GTP + PAS_chr4_0465_M8 → Phosphate + H+ + GDP + PAS_chr4_0465_M8_COP_coated | endoplasmic reticulum | - | - | -
PAS_chr4_0465_COPII_TransM_ERGL1B_sec_Sec12p_Sar1p_Shl23p_Lst1p_Bet1p_Bos1p_complex: PAS_chr4_0465_M8_COPII_TransM_ERGL1B_sec_Sec12p_Sar1p_Shl23p_Lst1p_Bet1p_Bos1p_complex Pre budding complex forming for soluble proteins | H2O + GTP + PAS_chr4_0465_M8 → Phosphate + H+ + GDP + PAS_chr4_0465_M8_COP_coated | endoplasmic reticulum | - | - | -